AGORA2 Salmonella enterica subsp enterica serovar Agona str 32 A 00: Nucleotide interconversion
Organism: Salmonella enterica subsp enterica serovar Agona str 32 A 00
84 reactions and 69 genes.

reaction | equation | compartment | EC | gene rule | PMID
23PDE2: 2,3-Cyclic UMP 3-nucleotidohydrolase | 2,3-cyclic UMP(1-) + Water -> 3-UMP(2-) + proton | cytosol | 3.1.4.16 | WP_000589380.1 or SA32_RS22500 | -
23PDE4: 2,3-Cyclic CMP 3-nucleotidohydrolase | 2,3-Cyclic CMP + Water -> 3-cmp + proton | cytosol | 3.1.4.16 | WP_000589380.1 or SA32_RS22500 | -
23PDE7: 2,3-Cyclic AMP 3-nucleotidohydrolase | 2,3-Cyclic AMP + Water -> 3-AMP(2-) + proton | cytosol | 3.1.4.16 | WP_000589380.1 or SA32_RS22500 | -
23PDE9: 2,3-Cyclic GMP 3-nucleotidohydrolase | 2,3-Cyclic GMP + Water -> 3-GMP + proton | cytosol | 3.1.4.16 | SA32_RS22500 or WP_000589380.1 | -
ADK1: Adenylate Kinase | AMP + ATP <-> 2 ADP | cytosol | 2.7.4.3 | 1265646.3.1392_17.peg | -
ADK2: adenylate kinase (Inorganic triphosphate) | AMP + triphosphate(5-) <-> ADP + Diphosphate | cytosol | 2.7.4.3 | SA32_RS13575 or WP_001220237.1 | -
ADK3: Adentylate Kinase (GTP) | AMP + GTP <-> ADP + GDP | cytosol | 2.7.4.10, 2.7.4.4 | 1265646.3.1392_17.peg | -
ADNCYC: Adenylate Cyclase | ATP -> 3,5-cyclic AMP(1-) + Diphosphate | cytosol | 4.6.1.1 | (SA32_RS23635 or WP_000281716.1 or SA32_RS21695) or (SA32_RS23635 or WP_000281716.1 or SA32_RS21695) | -
PDE1: 3, 5-Cyclic-Nucleotide Phosphodiesterase | 3,5-cyclic AMP(1-) + Water -> AMP + proton | cytosol | 3.1.4.17, 3.1.4.53 | SA32_RS06095 or SA32_RS24185 | -
ADPRDP: ADPribose Diphosphatase | ADPribose + Water -> AMP + 2 proton + alpha-D-Ribose 5-phosphate | cytosol | 3.6.1.13 | SA32_RS24175 | -
AMPN: AMP nucleosidase | AMP + Water -> Adenine + alpha-D-Ribose 5-phosphate | cytosol | 3.2.2.4 | WP_000428200.1 or SA32_RS16605 | -
PUNP1: Purine-Nucleoside Phosphorylase (Adenosine) | Adenosine + hydrogenphosphate <-> Adenine + alpha-D-Ribose 1-phosphate | cytosol | 2.4.2.1 | SA32_RS26205 or SA32_RS27180 or (WP_001119748.1 or WP_000224864.1) | -
PUNP7: Purine-Nucleoside Phosphorylase (Xanthosine) | hydrogenphosphate + xanthosine <-> alpha-D-Ribose 1-phosphate + Xanthine | cytosol | 2.4.2.-, 2.4.2.1 | SA32_RS26205 or SA32_RS27180 or (WP_001119748.1 or WP_000224864.1) | -
AP4AH: Ap4A hydrolase | P(1),P(4)-bis(5-adenosyl) tetraphosphate(4-) + Water -> 2 ADP + 2 proton | cytosol | 3.6.1.41 | SA32_RS07910 | -
BPNT: 3, 5-Bisphosphate Nucleotidase | Water + adenosine 3,5-bismonophosphate(4-) -> AMP + hydrogenphosphate | cytosol | 3.1.3.7, 3.1.3.97 | SA32_RS22505 or WP_001241923.1 | -
CNNH: 3,5-Cyclic-nucleotide 5-nucleotidohydrolase | 3,5-Cyclic nucleotide + Water <-> Nucleoside 5-phosphate | cytosol | - | SA32_RS24185 or SA32_RS06095 | -
CYTDK1: ATPcytidine 5-Phosphotransferase | ATP + Cytidine -> ADP + CMP + proton | cytosol | 2.7.1.213, 2.7.1.48 | SA32_RS28740 or WP_000132082.1 or (WP_000806795.1 or SA32_RS17755) | -
CYTDK2: cytidine kinase (GTP) | Cytidine + GTP -> CMP + GDP + proton | cytosol | 2.7.1.213, 2.7.1.48 | SA32_RS28740 or WP_000132082.1 or (WP_000806795.1 or SA32_RS17755) | -
CYTK1: Cytidylate Kinase (CMP) | ATP + CMP <-> ADP + CDP | cytosol | 2.7.4.14, 2.7.4.25 | WP_000125007.1 or SA32_RS14795 | -
ADK5: adenylate kinase (CTP) | AMP + CTP <-> ADP + CDP | cytosol | - | 1265646.3.1392_17.peg | -
NDPK3: Nucleoside-Diphosphate Kinase (ATP:CDP) | ATP + CDP <-> ADP + CTP | cytosol | 2.7.4.6 | SA32_RS22250 or WP_000963846.1 | -
DCTPD2: dCTP deaminase | CTP + Water + proton -> Ammonium + UTP | cytosol | 3.5.4.13 | WP_001234783.1 or SA32_RS28745 | -
CTPS1: CTP Synthase (NH3) | ATP + Ammonium + UTP -> ADP + CTP + 2 proton + hydrogenphosphate | cytosol | 6.3.4.2 | SA32_RS17600 or (SA32_RS10010 or WP_000207646.1) | -
RNTR3: ribonucleoside-triphosphate reductase (CTP) | CTP + Reduced thioredoxin -> dCTP + Water + Oxidized thioredoxin | cytosol | 1.17.4.2 | SA32_RS21165 | -
ADK8: adenylate kinase (dCTP) | AMP + dCTP <-> ADP + dCDP | cytosol | - | 1265646.3.1392_17.peg | -
CYTK2: Cytidylate Kinase (dCMP) | ATP + dCMP <-> ADP + dCDP | cytosol | 2.7.4.13, 2.7.4.14, 2.7.4.25 | WP_000125007.1 or SA32_RS14795 | -
NDPK7: Nucleoside-Diphosphate Kinase (ATP:dCDP) | ATP + dCDP <-> ADP + dCTP | cytosol | 2.7.4.6 | SA32_RS22250 or WP_000963846.1 | -
DCTPD: dCTP deaminase | dCTP + Water + proton -> dUTP + Ammonium | cytosol | 3.5.4.13 | SA32_RS28745 or WP_001234783.1 | -
ADK11: adenylate kinase (dUTP) | AMP + dUTP <-> ADP + dUDP | cytosol | - | 1265646.3.1392_17.peg | -
NDPK6: Nucleoside-Diphosphate Kinase (ATP:dUDP) | ATP + dUDP <-> ADP + dUTP | cytosol | 2.7.4.6 | SA32_RS22250 or WP_000963846.1 | -
URIDK3: ATP:dUMP Phosphotransferase | ATP + dUMP <-> ADP + dUDP | cytosol | 3.2.1.18 | SA32_RS26690 or WP_000046966.1 | -
CYTDK4: UTPcytidine 5-phosphotransferase | Cytidine + UTP -> CMP + proton + UDP | cytosol | 2.7.1.48 | SA32_RS28740 or WP_000132082.1 or (WP_000806795.1 or SA32_RS17755) | -
NDPK2: Nucleoside-Diphosphate Kinase (ATP:UDP) | ATP + UDP <-> ADP + UTP | cytosol | 2.7.4.6 | 1265646.3.3358_16.peg | -
RNTR4: ribonucleoside-triphosphate reductase (UTP) | Reduced thioredoxin + UTP -> dUTP + Water + Oxidized thioredoxin | cytosol | 1.17.4.2 | SA32_RS21165 | -
UTPATPT: Uridine triphosphate:AMP phosphotransferase | AMP + UTP <-> ADP + UDP | cytosol | 2.7.4.10 | 1265646.3.1392_17.peg | -
RNDR3: Ribonucleoside-Diphosphate Reductase (CDP) | CDP + Reduced thioredoxin -> dCDP + Water + Oxidized thioredoxin | cytosol | 1.17.4.1 | SA32_RS20200 or (SA32_RS08980 and SA32_RS08975 and SA32_RS08985) or SA32_RS20195 | -
DGK1: Deoxyguanylate Kinase (dGMP:ATP) | ATP + dGMP <-> ADP + dGDP | cytosol | 2.7.4.12, 2.7.4.13, 2.7.4.8 | (WP_000046966.1 or SA32_RS26690) or (SA32_RS26690 or WP_000046966.1) | -
ADK9: adenylate kinase (dGTP) | AMP + dGTP <-> ADP + dGDP | cytosol | - | 1265646.3.1392_17.peg | -
NDPK5: Nucleoside-Diphosphate Kinase (ATP:dGDP) | ATP + dGDP <-> ADP + dGTP | cytosol | 2.7.4.6 | SA32_RS22250 or WP_000963846.1 | -
DURIK1: Deoxyuridine Kinase (ATP:Deoxyuridine) | ATP + Deoxyuridine -> ADP + dUMP + proton | cytosol | 2.7.1.145, 2.7.1.21 | (WP_000068097.1 or SA32_RS14465) or WP_001173663.1 | -
TMDS: Thymidylate Synthase | dUMP + 5,10-Methylenetetrahydrofolate -> 7,8-Dihydrofolate + dTMP | cytosol | 2.1.1.45 | 1265646.3.2360_20.peg | -
DTMPK: DTMP Kinase | ATP + dTMP -> ADP + dTDP | cytosol | 2.7.4.12, 2.7.4.13, 2.7.4.9 | SA32_RS15760 or WP_000535396.1 | -
ADK10: adenylate kinase (dTTP) | AMP + dTTP <-> ADP + dTDP | cytosol | - | 1265646.3.1392_17.peg | -
NDPK4: Nucleoside-Diphosphate Kinase (ATP:dTDP) | ATP + dTDP <-> ADP + dTTP | cytosol | 2.7.4.6 | SA32_RS22250 or WP_000963846.1 | -
DURIPP: Deoxyuridine Phosphorylase | Deoxyuridine + hydrogenphosphate <-> 2-Deoxy-D-ribose 1-phosphate + uracil | cytosol | 2.4.2.1, 2.4.2.2, 2.4.2.3, 2.4.2.4 | SA32_RS26205 or (WP_001119748.1 or WP_000224864.1) | -
GTPDPDP: guanosine-5-triphosphate,3-diphosphate diphosphatase | Guanosine 3-diphosphate 5-triphosphate + Water -> proton + hydrogenphosphate + Guanosine 3,5-bis(diphosphate) | cytosol | 3.6.1.40 | WP_001089447.1 or SA32_RS21590 | -
PPGPPDP: guanosine-3,5-bis(diphosphate) 3-diphosphatase | Water + Guanosine 3,5-bis(diphosphate) -> GDP + Diphosphate | cytosol | 3.1.7.2 | SA32_RS26680 or SA32_RS17655 | -
INSH: Inosine hydrolase | Water + Inosine -> Hypoxanthine + D-ribose | cytosol | 3.2.2.8 | SA32_RS25815 | -
NDPK1: Nucleoside-Diphosphate Kinase (ATP:GDP) | ATP + GDP <-> ADP + GTP | cytosol | 2.7.4.6 | SA32_RS22250 or WP_000963846.1 | -
NDPK10: Nucleoside-Diphosphate Kinase (ATP:DIDP) | ATP + dIDP <-> ADP + dITP(4-) | cytosol | 2.7.4.6 | WP_000963846.1 | -
NPPH: ATP:nucleoside-phosphate phosphotransferase | ATP + Nucleoside phosphate <-> ADP + Nucleoside diphosphate | cytosol | - | SA32_RS26690 or WP_000046966.1 | -
NTD6: 5-Nucleotidase (dAMP) | dAMP(2-) + Water -> 2-deoxyadenosine + hydrogenphosphate | cytosol | 3.1.3.5, 3.1.3.89 | SA32_RS25900 or SA32_RS13545 or SA32_RS18530 | -
DADA: Deoxyadenosine Deaminase | 2-deoxyadenosine + Water + proton -> Deoxyinosine + Ammonium | cytosol | 3.5.4.4 | SA32_RS19240 or WP_000565565.1 | -
NTD7: 5-Nucleotidase (AMP) | AMP + Water -> Adenosine + hydrogenphosphate | cytosol | 3.1.3.5 | SA32_RS25900 or SA32_RS18530 or SA32_RS13545 | -
ADNK1: Adenosine Kinase | Adenosine + ATP -> ADP + AMP + proton | cytosol | 2.7.1.20, 2.7.1.74 | SA32_RS08175 or WP_001270913.1 | -
NTD8: 5-Nucleotidase (dGMP) | dGMP + Water -> Deoxyguanosine + hydrogenphosphate | cytosol | 3.1.3.5, 3.1.3.89 | SA32_RS25900 or SA32_RS13545 or SA32_RS18530 | -
PDE4: 3, 5-Cyclic-Nucleotide Phosphodiesterase | 3,5-cyclic GMP(1-) + Water -> GMP + proton | cytosol | 3.1.4.17, 3.1.4.35 | SA32_RS06095 or SA32_RS24185 | -
GK1: Guanylate Kinase (GMP:ATP) | ATP + GMP <-> ADP + GDP | cytosol | 2.7.4.8 | (WP_000046966.1 or SA32_RS26690) or (WP_000046966.1 or SA32_RS26690) | -
GK2: guanylate kinase (GMPdATP) | dATP + GMP <-> dADP + GDP | cytosol | 2.7.4.8 | SA32_RS26690 or WP_000046966.1 | -
ADK7: adenylate kinase (dATP) | AMP + dATP <-> ADP + dADP | cytosol | - | 1265646.3.1392_17.peg | -
NDPK8: Nucleoside-Diphosphate Kinase (ATP:dADP) | ATP + dADP <-> ADP + dATP | cytosol | 2.7.4.6 | SA32_RS22250 or WP_000963846.1 | -
r0345: ATP:AMP Phosphotransferase Ec:2.7.4.11 | ATP + dAMP(2-) <-> ADP + dADP | cytosol | 2.7.4.11 | SA32_RS13575 or WP_001220237.1 | -
GMPR: GMP Reductase | GMP + 2 proton + Nicotinamide adenine dinucleotide phosphate - reduced -> IMP + Nicotinamide adenine dinucleotide phosphate + Ammonium | cytosol | 1.7.1.7 | 1265646.3.180.peg | -
ADSS: Adenylosuccinate Synthase | L-aspartate + GTP + IMP -> N6-(1,2-Dicarboxyethyl)-AMP + GDP + 2 proton + hydrogenphosphate | cytosol | 6.3.4.4 | 1265646.3.3372.peg | -
IMPD: IMP Dehydrogenase | Water + IMP + Nicotinamide adenine dinucleotide -> proton + Nicotinamide adenine dinucleotide - reduced + Xanthosine 5-phosphate | cytosol | 1.1.1.205 | 1265646.3.1616_19.peg | -
GMPS2: GMP Synthase | ATP + L-glutamine + Water + Xanthosine 5-phosphate -> AMP + L-glutamate + GMP + 2 proton + Diphosphate | cytosol | 6.3.5.2 | 1265646.3.1615_17.peg | -
NTD9: 5-Nucleotidase (GMP) | GMP + Water -> Guanosine + hydrogenphosphate | cytosol | 3.1.3.5 | SA32_RS25900 or SA32_RS13545 or SA32_RS18530 | -
GNNUC: Guanosine ribohydrolase | Guanosine + Water -> Guanine + D-ribose | cytosol | 3.2.2.1 | SA32_RS25815 | -
GSNK: guanosine kinase | ATP + Guanosine -> ADP + GMP + proton | cytosol | 2.7.1.73 | SA32_RS13560 | -
r1384: Guanosine Aminohydrolase | Guanosine + Water + proton <-> Ammonium + xanthosine | cytosol | 3.5.4.15 | SA32_RS16220 | -
XTSNH: Xanthosine hydrolase | Water + xanthosine -> D-ribose + Xanthine | cytosol | 3.2.2.8 | SA32_RS25815 | -
NTD10: 5-Nucleotidase (XMP) | Water + Xanthosine 5-phosphate -> hydrogenphosphate + xanthosine | cytosol | 3.1.3.5 | SA32_RS25900 or SA32_RS18530 or SA32_RS13545 | -
RNDR1: Ribonucleoside-Diphosphate Reductase (ADP) | ADP + Reduced thioredoxin -> dADP + Water + Oxidized thioredoxin | cytosol | 1.17.4.1 | SA32_RS20200 or (SA32_RS08980 and SA32_RS08975 and SA32_RS08985) or SA32_RS20195 | -
RNDR2: Ribonucleoside-Diphosphate Reductase (GDP) | GDP + Reduced thioredoxin -> dGDP + Water + Oxidized thioredoxin | cytosol | 1.17.4.1 | SA32_RS20200 or (SA32_RS08980 and SA32_RS08975 and SA32_RS08985) or SA32_RS20195 | -
RNDR4: Ribonucleoside-Diphosphate Reductase (UDP) | Reduced thioredoxin + UDP -> dUDP + Water + Oxidized thioredoxin | cytosol | 1.17.4.1 | SA32_RS20200 or (SA32_RS08980 and SA32_RS08975 and SA32_RS08985) or SA32_RS20195 | -
RNTR1: ribonucleoside-triphosphate reductase (ATP) | ATP + Reduced thioredoxin -> dATP + Water + Oxidized thioredoxin | cytosol | 1.17.4.2 | SA32_RS21165 | -
RNTR2: ribonucleoside-triphosphate reductase (GTP) | GTP + Reduced thioredoxin -> dGTP + Water + Oxidized thioredoxin | cytosol | 1.17.4.2 | SA32_RS21165 | -
SADT: Sulfate Adenylyltransferase | ATP + proton + sulfate -> 5-adenylyl sulfate(2-) + Diphosphate | cytosol | 2.7.7.4 | 1265646.3.2269_9.peg or 1265646.3.2270_10.peg | -
ADSK: Adenylyl-Sulfate Kinase | 5-adenylyl sulfate(2-) + ATP -> ADP + proton + Phosphoadenosine phosphosulfate | cytosol | 2.7.1.25 | 1265646.3.2268.peg | -
BPNT2: 3, 5-Bisphosphate Nucleotidase (Paps) | Water + Phosphoadenosine phosphosulfate -> 5-adenylyl sulfate(2-) + hydrogenphosphate | cytosol | 3.1.3.7 | WP_001241923.1 | -
TMDK1: Thymidine Kinase (ATP:Thymidine) | ATP + Thymidine -> ADP + dTMP + proton | cytosol | 2.7.1.145, 2.7.1.21 | (WP_000068097.1 or SA32_RS14465) or WP_001173663.1 | -
UMPK: UMP Kinase | ATP + UMP <-> ADP + UDP | cytosol | 2.7.4.14, 2.7.4.22, 2.7.4.4 | (SA32_RS13575 or WP_001220237.1) or (SA32_RS26690 or WP_000046966.1) | -
CYTDK3: ITPcytidine 5-phosphotransferase | Cytidine + ITP(3-) -> CMP + proton + IDP(3-) | cytosol | 2.7.4.14 | (WP_000125007.1 or SA32_RS14795) or (WP_000806795.1 or SA32_RS17755) | -
NDPK9: Nucleoside-Diphosphate Kinase (ATP:IDP) | ATP + IDP(3-) <-> ADP + ITP(3-) | cytosol | 2.7.4.6 | SA32_RS22250 or WP_000963846.1 | -